iCBI665 (TrinhLab/ctherm-gem): Pantothenate and CoA biosynthesis
Organism: an organism or community that the file does not name
3 reactions and 2 genes.
The model file names no subsystems; reactions are grouped by the subsystem or pathway that their identifiers have in BiGG, VMH, KEGG or MetaCyc, so a group may be only a fragment of its pathway.

1. 3 aminopropanal NAD plus oxidoreductase, EC 1.2.1, 1.2.1.19, 1.2.1.3
   3 Aminopropanal + H2O + NAD → beta Alanine + 2 H plus + NADH  (cytosol_0)
   Genes: CLO1313_RS14795_CDS_1

2. ATP pantothenate 4 phosphotransferase, EC 2.7.1.33, 2.7.1.34
   ATP + Pantetheine → ADP + H plus + Phosphopantetheine  (cytosol_0)
   Genes: CLO1313_RS00905_CDS_1

3. ATP pantothenate 4 phosphotransferase, EC 2.7.1.33
   ATP + N Pantothenoylcysteine → R 4 Phosphopantothenoyl L cysteine + ADP + H plus  (cytosol_0)
   Genes: CLO1313_RS00905_CDS_1

Genes: CLO1313_RS14795_CDS_1, CLO1313_RS00905_CDS_1